Arnold2014_fum2_Cntl_Loopless_tpt2 (HAHerrmann/FluxSamplingCol0Fum2): Calvin-Benson cycle, glycolysis
Organism: Arabidopsis thaliana
4 reactions and 13 genes.

reaction | equation | compartment | EC | gene rule | PMID
PGAK_h: PGA kinase | 3-Phosphoglycerate + Adenosine triphosphate <=> Adenosine diphosphate + 3-Phospho-D-glyceroyl phosphate | chloroplast | 2.7.2.3 | PGK1 [AT3G12780] or AT1G56190 | -
TPI_h: TP isomerase | Glyceraldehyde 3-phosphate <=> Dihydroxyacetone phosphate | chloroplast | 5.3.1.1 | 2*(TPI [AT3G55440] or TIM [AT2G21170]) | -
FBPA_h: FBP aldolase | Glyceraldehyde 3-phosphate + Dihydroxyacetone phosphate <=> Fructose 1,6-bisphosphate | chloroplast | 4.1.2.13 | 4*(PDE345 [AT2G01140] or FBA5 [AT4G26530] or FBA8 [AT3G52930] or FBA2 [AT4G38970] or FBA4 [AT5G03690] or FBA1 [AT2G21330]) | -
FBPase_h | Fructose 1,6-bisphosphate + H2O, water => Orthophosphate + Fructose 6-phosphate | chloroplast | 3.1.3.11 | 4*(HCEF1 [AT3G54050]) | -